One subsystem of Model Exported from COBRA Toolbox (emilpaulitz/PCM), a genome-scale metabolic model of Arabidopsis thaliana: 4 reactions and 16 genes.

1. D-glucose-6-phosphate:NADP+ 1-oxidoreductase, EC 1.1.1.49
   NADP+ + D-Glucose 6-phosphate -> NADPH + 3 H+, proton + Glucono-delta-lactone-6-phosphate  (chloroplast)
   Genes: G6PD4 or G6PD3 or G6PD2 or G6PD1 or lcl_NC_003070.9_prot_NP_001184947.1_1769 or lcl_NC_003070.9_prot_NP_173838.1_4572 or lcl_NC_003070.9_prot_NP_563844.1_1768 or lcl_NC_003076.8_prot_NP_196815.2_2178 or lcl_NC_003076.8_prot_NP_198428.1_5092

2. 6-Phosphogluconolactonase, EC 3.1.1.31
   H2O, water + Glucono-delta-lactone-6-phosphate -> H+, proton + 6-Phospho-D-gluconate  (chloroplast)
   Genes: EMB2024 or lcl_NC_003076.8_prot_NP_568445.1_4189

3. 6PG dehydrogenase, EC 1.1.1.44
   NAD+ + 6-Phospho-D-gluconate <-> NADH + CO2, carbon dioxide + Ribulose 5-phosphate  (chloroplast)
   Genes: lcl_NC_003070.9_prot_NP_176601.1_9584 or lcl_NC_003076.8_prot_NP_001318724.1_6043 or lcl_NC_003076.8_prot_NP_001332670.1_6042 or lcl_NC_003076.8_prot_NP_198982.1_6044 or lcl_NC_003076.8_prot_NP_851113.1_6045

4. 6PG dehydrogenase, EC 1.1.1.44
   NADP+ + 6-Phospho-D-gluconate <-> NADPH + CO2, carbon dioxide + Ribulose 5-phosphate  (chloroplast)
   Genes: lcl_NC_003070.9_prot_NP_176601.1_9584 or lcl_NC_003076.8_prot_NP_001318724.1_6043 or lcl_NC_003076.8_prot_NP_001332670.1_6042 or lcl_NC_003076.8_prot_NP_198982.1_6044 or lcl_NC_003076.8_prot_NP_851113.1_6045

Genes: G6PD4, G6PD3, G6PD2, G6PD1, lcl_NC_003070.9_prot_NP_001184947.1_1769, lcl_NC_003070.9_prot_NP_173838.1_4572, lcl_NC_003070.9_prot_NP_563844.1_1768, lcl_NC_003076.8_prot_NP_196815.2_2178, lcl_NC_003076.8_prot_NP_198428.1_5092, lcl_NC_003070.9_prot_NP_176601.1_9584, lcl_NC_003076.8_prot_NP_001318724.1_6043, lcl_NC_003076.8_prot_NP_001332670.1_6042, lcl_NC_003076.8_prot_NP_198982.1_6044, lcl_NC_003076.8_prot_NP_851113.1_6045, EMB2024, lcl_NC_003076.8_prot_NP_568445.1_4189

Subsystem: MetaCyc:pentose phosphate pathway (oxidative branch) I